Cardiolipin Biosynthesis CL(i-12:0/i-21:0/a-13:0/i-15:0) (SMP0053998, PW054906)

Organism: Homo sapiens
Category: Disease

Description
Cardiolipin (CL) is an important component of the inner mitochondrial membrane where it constitutes about 20% of the total lipid composition. It is essential for the optimal function of numerous enzymes that are involved in mitochondrial energy metabolism. (Wikipedia) Cardiolipin biosynthesis occurs mainly in the mitochondria, but there also exists an alternative synthesis route for CDP-diacylglycerol that takes place in the endoplasmic reticulum. This second route may supplement this pathway. All membrane-localized enzymes are coloured dark green in the image. First, dihydroxyacetone phosphate (or glycerone phosphate) from glycolysis is used by the cytosolic enzyme glycerol-3-phosphate dehydrogenase [NAD(+)] to synthesize sn-glycerol 3-phosphate. Second, the mitochondrial outer membrane enzyme glycerol-3-phosphate acyltransferase esterifies an acyl-group to the sn-1 position of sn-glycerol 3-phosphate to form 1-acyl-sn-glycerol 3-phosphate (lysophosphatidic acid or LPA). Third, the enzyme 1-acyl-sn-glycerol-3-phosphate acyltransferase converts LPA into phosphatidic acid (PA or 1,2-diacyl-sn-glycerol 3-phosphate) by esterifying an acyl-group to the sn-2 position of the glycerol backbone. PA is then transferred to the inner mitochondrial membrane to continue cardiolipin synthesis. Fourth, magnesium-dependent phosphatidate cytidylyltransferase catalyzes the conversion of PA into CDP-diacylglycerol. Fifth, CDP-diacylglycerol--glycerol-3-phosphate 3-phosphatidyltransferase synthesizes phosphatidylglycerophosphate (PGP). Sixth, phosphatidylglycerophosphatase and protein-tyrosine phosphatase dephosphorylates PGP to form phosphatidylglycerol (PG). Last, cardiolipin synthase catalyzes the synthesis of cardiolipin by transferring a phosphatidyl group from a second CDP-diacylglycerol to PG. It requires a divalent metal cation cofactor. Newly synthesized cardiolipins undergo remodeling, a process carried out by the enzyme tafazzin. A mutated tafazzin gene disrupts this post-synthetic remodeling and causes Barth syndrome (BTHS), an X-linked human disease (PMID: 16973164). BTHS patients seem to lack acyl specificity and consequently, many potential cardiolipin species can exist (PMID: 16226238).

Proteins
Phosphatidate cytidylyltransferase 2 (CDS2, O95674); Cardiolipin synthase (CRLS1, Q9UJA2); CDP-diacylglycerol--glycerol-3-phosphate 3-phosphatidyltransferase, mitochondrial (PGS1, Q32NB8); Glycerol-3-phosphate acyltransferase 1, mitochondrial (GPAM, Q9HCL2); Glycerol-3-phosphate dehydrogenase [NAD(+)], cytoplasmic (GPD1, P21695); Phosphatidylglycerophosphatase and protein-tyrosine phosphatase 1 (PTPMT1, Q8WUK0); 1-acyl-sn-glycerol-3-phosphate acyltransferase epsilon (AGPAT5, Q9NUQ2)

Metabolites
CDP-DG(a-13:0/i-15:0); CDP-DG(i-12:0/i-21:0); CL(i-12:0/i-21:0/a-13:0/i-15:0); Coenzyme A; Cytidine monophosphate; Cytidine triphosphate; Dihydroxyacetone phosphate; Glycerol 3-phosphate; Hydrogen Ion; Isododecanoyl-CoA; Isoheneicosanoyl-CoA; LPA(i-12:0/0:0); NAD; NADH; PA(i-12:0/i-21:0); PG(i-12:0/i-21:0); PGP(i-12:0/i-21:0); Phosphate; Pyrophosphate; Water

Reactions
1. NADH + Dihydroxyacetone phosphate + Hydrogen Ion => NAD + Glycerol 3-phosphate; catalyst: Glycerol-3-phosphate dehydrogenase [NAD(+)], cytoplasmic (GPD1)
2. Isododecanoyl-CoA + Glycerol 3-phosphate => Coenzyme A + LPA(i-12:0/0:0); catalyst: Glycerol-3-phosphate acyltransferase 1, mitochondrial (GPAM)
3. LPA(i-12:0/0:0) + Isoheneicosanoyl-CoA => Coenzyme A + PA(i-12:0/i-21:0); catalyst: 1-acyl-sn-glycerol-3-phosphate acyltransferase epsilon (AGPAT5)
4. Cytidine triphosphate + PA(i-12:0/i-21:0) => CDP-DG(i-12:0/i-21:0) + Pyrophosphate; catalyst: Phosphatidate cytidylyltransferase 2 (CDS2); EC 2.7.7.41
5. CDP-DG(i-12:0/i-21:0) + Glycerol 3-phosphate => Cytidine monophosphate + PGP(i-12:0/i-21:0); catalyst: CDP-diacylglycerol--glycerol-3-phosphate 3-phosphatidyltransferase, mitochondrial (PGS1); EC 2.7.8.5
6. Water + PGP(i-12:0/i-21:0) => Phosphate + PG(i-12:0/i-21:0); catalyst: Phosphatidylglycerophosphatase and protein-tyrosine phosphatase 1 (PTPMT1)
7. CDP-DG(a-13:0/i-15:0) + PG(i-12:0/i-21:0) => Cytidine monophosphate + CL(i-12:0/i-21:0/a-13:0/i-15:0); catalyst: Cardiolipin synthase (CRLS1)

Linked pathways
Glycolysis via Dihydroxyacetone phosphate

References
PMID 16678169, PMID 21173190, PMID 22409430, PMID 18238778, PMID 16460752, PMID 24549054, PMID 7772607, PMID 14702039, PMID 17974005